Glycolysis / Gluconeogenesis - Nostoc sp. UHCC 0302
KEGG pathway nosz00010
Organism: Nostoc sp. UHCC 0302 (Prokaryotes > Bacteria > Cyanobacteriota > Nostoc)
The steps and any description are KEGG's general ones. This genome's genes are matched to them by orthology.
Only part of this genome's gene assignments is listed here.
Class: Metabolism > Carbohydrate metabolism

[Glycolysis (Embden-Meyerhof pathway), glucose => pyruvate (module M00001, complete in this genome)]
1) alpha-D-Glucose => alpha-D-Glucose 6-phosphate. ATP + alpha-D-Glucose <=> ADP + alpha-D-Glucose 6-phosphate (R01786, EC 2.7.1.2). Catalysed by glucokinase: WKK05_02770.
2) alpha-D-Glucose 6-phosphate <=> D-Fructose 6-phosphate (R13199, EC 5.3.1.9). Catalysed by glucose-6-phosphate isomerase: WKK05_19815.
3) D-Fructose 6-phosphate => D-Fructose 1,6-bisphosphate. Reaction R00756 or R05805.
4) D-Fructose 1,6-bisphosphate <=> Glycerone phosphate + D-Glyceraldehyde 3-phosphate (R01068, EC 4.1.2.13). Catalysed by fructose-bisphosphate aldolase, class II: fba (WKK05_20745).
5) Glycerone phosphate <=> D-Glyceraldehyde 3-phosphate. D-Glyceraldehyde 3-phosphate <=> Glycerone phosphate (R01015, EC 5.3.1.1). Catalysed by triosephosphate isomerase (TIM): tpiA (WKK05_19720).
6) D-Glyceraldehyde 3-phosphate <=> 3-Phospho-D-glyceroyl phosphate. D-Glyceraldehyde 3-phosphate + Orthophosphate + NAD+ <=> 3-Phospho-D-glyceroyl phosphate + NADH + H+ (R01061, EC 1.2.1.12). Catalysed by glyceraldehyde 3-phosphate dehydrogenase (phosphorylating): gap (WKK05_01990).
7) 3-Phospho-D-glyceroyl phosphate <=> 3-Phospho-D-glycerate. Reaction R01512.
8) 3-Phospho-D-glycerate <=> 2-Phospho-D-glycerate. 2-Phospho-D-glycerate <=> 3-Phospho-D-glycerate (R01518, EC 5.4.2.12). Catalysed by 2,3-bisphosphoglycerate-independent phosphoglycerate mutase: gpmI (WKK05_27280).
9) 2-Phospho-D-glycerate <=> Phosphoenolpyruvate. 2-Phospho-D-glycerate <=> Phosphoenolpyruvate + H2O (R00658, EC 4.2.1.11). Catalysed by enolase 1/2/3: eno (WKK05_29070).
10) Phosphoenolpyruvate => Pyruvate. ATP + Pyruvate <=> ADP + Phosphoenolpyruvate (R00200, EC 2.7.1.40). Catalysed by pyruvate kinase: pyk (WKK05_01995), pyk (WKK05_31965).

[Pyruvate oxidation, pyruvate => acetyl-CoA (module M00307, complete in this genome)]
1) Pyruvate + Thiamin diphosphate => 2-(alpha-Hydroxyethyl)thiamine diphosphate. Pyruvate + Thiamin diphosphate <=> 2-(alpha-Hydroxyethyl)thiamine diphosphate + CO2 (R00014, EC 1.2.4.1). Catalysed by pyruvate dehydrogenase E1 component subunit alpha: pdhA (WKK05_20760).
2) 2-(alpha-Hydroxyethyl)thiamine diphosphate + Enzyme N6-(lipoyl)lysine <=> [Dihydrolipoyllysine-residue acetyltransferase] S-acetyldihydrolipoyllysine + Thiamin diphosphate (R03270, EC 1.2.4.1). Catalysed by pyruvate dehydrogenase E1 component subunit alpha: pdhA.
3) [Dihydrolipoyllysine-residue acetyltransferase] S-acetyldihydrolipoyllysine <=> Acetyl-CoA + Enzyme N6-(dihydrolipoyl)lysine. Acetyl-CoA + Enzyme N6-(dihydrolipoyl)lysine <=> CoA + [Dihydrolipoyllysine-residue acetyltransferase] S-acetyldihydrolipoyllysine (R02569, EC 2.3.1.12). Catalysed by pyruvate dehydrogenase E2 component (dihydrolipoyllysine-residue acetyltransferase): WKK05_28335.
  Alternative to steps 1-3: Pyruvate => Acetyl-CoA. Pyruvate + CoA + NAD+ <=> Acetyl-CoA + CO2 + NADH + H+ (R00209, EC 1.2.1.104). Catalysed by pyruvate dehydrogenase E1 component subunit alpha: pdhA; dihydrolipoyl dehydrogenase: lpdA (WKK05_14905); pyruvate dehydrogenase E2 component (dihydrolipoyllysine-residue acetyltransferase): WKK05_28335. Alternatively: 2 Reduced ferredoxin + Acetyl-CoA + CO2 + 2 H+ <=> 2 Oxidized ferredoxin + Pyruvate + CoA (R01196, EC 1.2.7.1). Catalysed by pyruvate-ferredoxin/flavodoxin oxidoreductase: nifJ (WKK05_08520), nifJ (WKK05_18125). Alternatively: Pyruvate + CoA + Oxidized flavodoxin <=> Acetyl-CoA + CO2 + Reduced flavodoxin (R10866, EC 1.2.8.1). Catalysed by pyruvate-ferredoxin/flavodoxin oxidoreductase: nifJ.
4) Enzyme N6-(dihydrolipoyl)lysine <=> Enzyme N6-(lipoyl)lysine. Enzyme N6-(dihydrolipoyl)lysine + NAD+ <=> Enzyme N6-(lipoyl)lysine + NADH + H+ (R07618, EC 1.8.1.4). Catalysed by dihydrolipoyl dehydrogenase: lpdA.

[Further reactions]
  D-Fructose 1,6-bisphosphate => D-Fructose 6-phosphate. D-Fructose 1,6-bisphosphate + H2O <=> D-Fructose 6-phosphate + Orthophosphate (R00762, EC 3.1.3.11). Catalysed by fructose-1,6-bisphosphatase I: fbp (WKK05_35470).
  beta-D-Glucose => beta-D-Glucose 6-phosphate. ATP + beta-D-Glucose <=> ADP + beta-D-Glucose 6-phosphate (R01600, EC 2.7.1.2). Catalysed by glucokinase: WKK05_02770.
  alpha-D-Glucose 6-phosphate <=> beta-D-Glucose 6-phosphate (R02739, EC 5.3.1.9). Catalysed by glucose-6-phosphate isomerase: WKK05_19815.
  alpha-D-Glucose 6-phosphate <=> beta-D-Fructose 6-phosphate (R02740, EC 5.3.1.9). Catalysed by glucose-6-phosphate isomerase: WKK05_19815.
  Pyruvate <=> Phosphoenolpyruvate. ATP + Pyruvate + H2O <=> AMP + Phosphoenolpyruvate + Orthophosphate (R00199, EC 2.7.9.2). Catalysed by pyruvate, water dikinase: ppsA (WKK05_19095).
  Acetate => Acetyl-CoA. ATP + Acetate + CoA <=> AMP + Diphosphate + Acetyl-CoA (R00235, EC 6.2.1.1). Catalysed by acetyl-CoA synthetase: acs (WKK05_34355).
  Ethanol <=> Acetaldehyde. Ethanol + NAD+ <=> Acetaldehyde + NADH + H+ (R00754, EC 1.1.1.1). Catalysed by alcohol dehydrogenase, propanol-preferring: WKK05_09700.

[Modules complete in this genome]
  Glycolysis, core module involving three-carbon compounds (M00002)
  Glycolysis (Embden-Meyerhof pathway), glucose => pyruvate (M00001)
  Pyruvate oxidation, pyruvate => acetyl-CoA (M00307)
